Pathway: Streptomycin biosynthesis - Bifidobacterium breve NCFB 2258
KEGG pathway bbrn00521
Organism: Bifidobacterium breve NCFB 2258 (Prokaryotes > Bacteria > Actinomycetota > Bifidobacterium)
Genes are placed on KEGG's reference pathway by orthology. The organism may not use every step.
Class: Metabolism > Biosynthesis of other secondary metabolites

dTDP-L-Rha biosynthesis, Glc-1P => dTDP-L-Rha (module M00793, complete in this genome):
1) D-Glucose 1-phosphate => dTDP-glucose. dTTP + D-Glucose 1-phosphate <=> Diphosphate + dTDP-glucose (R02328, EC 2.7.7.24). Catalysed by glucose-1-phosphate thymidylyltransferase: B2258_1818.
2) dTDP-glucose => dTDP-4-oxo-6-deoxy-D-glucose. dTDP-glucose <=> dTDP-4-oxo-6-deoxy-D-glucose + H2O (R06513, EC 4.2.1.46). Catalysed by dTDP-glucose 4,6-dehydratase: B2258_1820.
3) dTDP-4-oxo-6-deoxy-D-glucose <=> dTDP-4-dehydro-beta-L-rhamnose (R06514, EC 5.1.3.13). Catalysed by dTDP-4-dehydrorhamnose 3,5-epimerase/reductase: B2258_1819.
4) dTDP-4-dehydro-beta-L-rhamnose => dTDP-L-rhamnose. dTDP-L-rhamnose + NADP+ <=> dTDP-4-dehydro-beta-L-rhamnose + NADPH + H+ (R02777, EC 1.1.1.133). Catalysed by dTDP-4-dehydrorhamnose 3,5-epimerase/reductase: B2258_1819.

Further reactions:
D-Glucose 1-phosphate <=> D-Glucose 6-phosphate (R08639, EC 5.4.2.2). Catalysed by phosphoglucomutase: B2258_1609.
1D-myo-Inositol 3-phosphate => myo-Inositol. 1D-myo-Inositol 3-phosphate + H2O <=> myo-Inositol + Orthophosphate (R01187, EC 3.1.3.25). Catalysed by myo-inositol-1(or 4)-monophosphatase: B2258_1357.
D-Glucose => D-Glucose 6-phosphate. ATP + D-Glucose <=> ADP + D-Glucose 6-phosphate (R00299, EC 2.7.1.2). Catalysed by glucokinase: B2258_1468, B2258_0139, B2258_0815, B2258_1226.

Modules complete in this genome:
dTDP-L-Rha biosynthesis, Glc-1P => dTDP-L-Rha (M00793)
